One subsystem of Agrobacterium tumefaciens str. C58 SEED model (ModelSEED/ProjectNotebooks), a genome-scale metabolic model of Agrobacterium fabrum str. C58: 4 reactions and 4 genes.

1. 6-Carboxyhexanoyl-CoA:L-alanine C-carboxyhexanoyltransferase, EC 2.3.1.47
   L-Alanine + H+ + Pimeloyl-CoA -> CoA + CO2 + 8-Amino-7-oxononanoate  (cytosol)
   Genes: peg.3416

2. S-Adenosyl-L-methionine:8-amino-7-oxononanoate aminotransferase, EC 2.6.1.62
   S-Adenosyl-L-methionine + 8-Amino-7-oxononanoate <-> 7-8-Diaminononanoate + S-Adenosyl-4-methylthio-2-oxobutanoate  (cytosol)
   Genes: peg.3418

3. 7,8-Diaminononanoate:carbon-dioxide cyclo-ligase, EC 6.3.3.3
   ATP + CO2 + 7-8-Diaminononanoate -> ADP + Phosphate + 3 H+ + Dethiobiotin  (cytosol)
   Genes: peg.3417

4. Biotin:CoA ligase (AMP-forming), EC 6.2.1.11
   PPi + Biotinyl-5-AMP -> ATP + H+ + BIOT  (cytosol)
   Genes: peg.569

Genes: peg.3416, peg.569, peg.3417, peg.3418

Subsystem: Biotin biosynthesis